Path2Models BMID000000141969: Xylene degradation
Organism: Neisseria meningitidis serogroup C (strain 053442)
4 reactions and 3 genes.
The model assigns no subsystems; reactions are grouped by the KEGG pathway of their KEGG reaction, so a group may be only a fragment of its pathway. Arrows are two-way because the pipeline did not curate directions.

reaction | equation | compartment | EC | gene rule | PMID
MNXR30526_i: 2-Hydroxy-5-methyl-cis,cis-muconate 2-Oxo-5-methyl-cis-muconate isomerase | 2-Hydroxy-5-methyl-cis,cis-muconate <=> 5-methyl-2-oxo-3-hexene-1,6-dioate | intracellular | 5.3.2.- | NMCC_1386 | -
MNXR55808_i: R05297 | 2-Hydroxy-cis-hex-2,4-dienoate + H2O <=> 4-hydroxy-2-oxohexanoate | intracellular | 4.2.1.132, 4.2.1.80 | - | -
MNXR2998_i: R05298 | pyruvate + propanal <=> 4-hydroxy-2-oxohexanoate | intracellular | 4.1.3.-, 4.1.3.39 | - | -
MNXR353_i: acetaldehyde:NAD+ oxidoreductase (CoA-acetylating) | H(+) + NADH(2-) + acetyl-CoA(4-) <=> CoA + acetaldehyde + NAD(+) | intracellular | 1.2.1.10 | MetaCyc_GJ7Z_243_MONOMER or MetaCyc_GJ7Z_1262_MONOMER | -